Water-water cycle in an organism or community that the file does not name (part 54 of 206)
Subsystem of Model Exported from COBRA Toolbox (emilpaulitz/PCM), a genome-scale metabolic model of an organism or community that the file does not name. It holds 4779 reactions and 70 genes.

1253. photosystem II (PSII_h_EXP_2066), EC 1.10.3.9
   2 H2O, water [chloroplast] + 4 H+, proton [chloroplast] + 4 Photon [chloroplast] + 2 Plastoquinone-9 [chloroplast] + 0.00847227 prot_G00024 [chloroplast] + 0.00585607 prot_G00137 [chloroplast] + 0.00852701 prot_G00232 [chloroplast] + 0.0043989 prot_G00284 [chloroplast] + 0.00411388 prot_G00503 [chloroplast] + 0.00354605 prot_G00579 [chloroplast] + 0.00334461 prot_G00816 [chloroplast] + 0.00747528 prot_G01199 [chloroplast] + 0.0106338 prot_G01365 [chloroplast] + 0.0033811 prot_G01636 [chloroplast] + 0.0170967 prot_G01673 [chloroplast] + 0.0118793 prot_G01706 [chloroplast] + 0.014829 prot_G01779 [chloroplast] + 0.0144323 prot_P56761 [chloroplast] + 0.00342562 prot_P56779 [chloroplast] + 0.00150243 prot_P56781 [chloroplast] + 0.0025454 prot_P56782 [chloroplast] + 0.00239724 prot_P56790 [chloroplast] + 0.00163125 prot_P60129 [chloroplast] + 0.00139477 prot_P61839 [chloroplast] + 0.00161446 prot_P62095 [chloroplast] + 0.00152104 prot_P62100 [chloroplast] + 0.00138054 prot_P62109 [chloroplast] + 0.00172321 prot_P62113 [chloroplast] -> O2, oxygen [chloroplast] + 4 H+, proton [thylakoidLumen] + 2 Plastoquinol-9 [chloroplast]
   Genes: ATTanz_1_CG10190 and ATTanz_1_CG10430 and ATTanz_1_CG11040 and ATTanz_1_CG11250 and ATTanz_1_1G15490 and ATTanz_1_1G42390 and ATTanz_1_1G59910 and ATTanz_1_1G70640 and ATTanz_1_2G14190 and ATTanz_1_2G29960 and ATTanz_1_3G30260 and ATTanz_1_4G14150 and ATTanz_1_5G66040 and AtCg00070 and AtCg00080 and AtCg00220 and AtCg00270 and AtCg00300 and AtCg00550 and AtCg00560 and AtCg00570 and AtCg00580 and AtCg00690 and AtCg00700

1254. photosystem II (PSII_h_EXP_2067), EC 1.10.3.9
   2 H2O, water [chloroplast] + 4 H+, proton [chloroplast] + 4 Photon [chloroplast] + 2 Plastoquinone-9 [chloroplast] + 0.00847227 prot_G00024 [chloroplast] + 0.00585607 prot_G00137 [chloroplast] + 0.00852701 prot_G00232 [chloroplast] + 0.0043989 prot_G00284 [chloroplast] + 0.00411388 prot_G00503 [chloroplast] + 0.00354605 prot_G00579 [chloroplast] + 0.00334461 prot_G00816 [chloroplast] + 0.00747528 prot_G01199 [chloroplast] + 0.0106338 prot_G01365 [chloroplast] + 0.0170967 prot_G01601 [chloroplast] + 0.0033811 prot_G01664 [chloroplast] + 0.0118793 prot_G01706 [chloroplast] + 0.014829 prot_G01779 [chloroplast] + 0.0144323 prot_P56761 [chloroplast] + 0.00342562 prot_P56779 [chloroplast] + 0.00150243 prot_P56781 [chloroplast] + 0.0025454 prot_P56782 [chloroplast] + 0.00239724 prot_P56790 [chloroplast] + 0.00163125 prot_P60129 [chloroplast] + 0.00139477 prot_P61839 [chloroplast] + 0.00161446 prot_P62095 [chloroplast] + 0.00152104 prot_P62100 [chloroplast] + 0.00138054 prot_P62109 [chloroplast] + 0.00172321 prot_P62113 [chloroplast] -> O2, oxygen [chloroplast] + 4 H+, proton [thylakoidLumen] + 2 Plastoquinol-9 [chloroplast]
   Genes: ATTanz_1_CG10190 and ATTanz_1_CG10430 and ATTanz_1_CG11030 and ATTanz_1_CG11260 and ATTanz_1_1G15490 and ATTanz_1_1G42390 and ATTanz_1_1G59910 and ATTanz_1_1G70640 and ATTanz_1_2G14190 and ATTanz_1_2G29960 and ATTanz_1_3G30260 and ATTanz_1_4G14150 and ATTanz_1_5G66040 and AtCg00070 and AtCg00080 and AtCg00220 and AtCg00270 and AtCg00300 and AtCg00550 and AtCg00560 and AtCg00570 and AtCg00580 and AtCg00690 and AtCg00700

1255. photosystem II (PSII_h_EXP_2068), EC 1.10.3.9
   2 H2O, water [chloroplast] + 4 H+, proton [chloroplast] + 4 Photon [chloroplast] + 2 Plastoquinone-9 [chloroplast] + 0.00847227 prot_G00024 [chloroplast] + 0.00585607 prot_G00137 [chloroplast] + 0.00852701 prot_G00232 [chloroplast] + 0.0043989 prot_G00284 [chloroplast] + 0.00411388 prot_G00503 [chloroplast] + 0.00354605 prot_G00579 [chloroplast] + 0.00334461 prot_G00816 [chloroplast] + 0.00747528 prot_G01199 [chloroplast] + 0.0106338 prot_G01365 [chloroplast] + 0.0033811 prot_G01568 [chloroplast] + 0.0118793 prot_G01706 [chloroplast] + 0.0167511 prot_G01767 [chloroplast] + 0.014829 prot_G01779 [chloroplast] + 0.0144323 prot_P56761 [chloroplast] + 0.00342562 prot_P56779 [chloroplast] + 0.00150243 prot_P56781 [chloroplast] + 0.0025454 prot_P56782 [chloroplast] + 0.00239724 prot_P56790 [chloroplast] + 0.00163125 prot_P60129 [chloroplast] + 0.00139477 prot_P61839 [chloroplast] + 0.00161446 prot_P62095 [chloroplast] + 0.00152104 prot_P62100 [chloroplast] + 0.00138054 prot_P62109 [chloroplast] + 0.00172321 prot_P62113 [chloroplast] -> O2, oxygen [chloroplast] + 4 H+, proton [thylakoidLumen] + 2 Plastoquinol-9 [chloroplast]
   Genes: ATTanz_1_CG10190 and ATTanz_1_CG10430 and ATTanz_1_CG10940 and ATTanz_1_CG11350 and ATTanz_1_1G15490 and ATTanz_1_1G42390 and ATTanz_1_1G59910 and ATTanz_1_1G70640 and ATTanz_1_2G14190 and ATTanz_1_2G29960 and ATTanz_1_3G30260 and ATTanz_1_4G14150 and ATTanz_1_5G66040 and AtCg00070 and AtCg00080 and AtCg00220 and AtCg00270 and AtCg00300 and AtCg00550 and AtCg00560 and AtCg00570 and AtCg00580 and AtCg00690 and AtCg00700

1256. photosystem II (PSII_h_EXP_2069), EC 1.10.3.9
   2 H2O, water [chloroplast] + 4 H+, proton [chloroplast] + 4 Photon [chloroplast] + 2 Plastoquinone-9 [chloroplast] + 0.00847227 prot_G00024 [chloroplast] + 0.00585607 prot_G00137 [chloroplast] + 0.00852701 prot_G00232 [chloroplast] + 0.0043989 prot_G00284 [chloroplast] + 0.00411388 prot_G00503 [chloroplast] + 0.00354605 prot_G00579 [chloroplast] + 0.00334461 prot_G00816 [chloroplast] + 0.00747528 prot_G01199 [chloroplast] + 0.0106338 prot_G01365 [chloroplast] + 0.0170967 prot_G01639 [chloroplast] + 0.0118793 prot_G01706 [chloroplast] + 0.0033811 prot_G01765 [chloroplast] + 0.014829 prot_G01779 [chloroplast] + 0.0144323 prot_P56761 [chloroplast] + 0.00342562 prot_P56779 [chloroplast] + 0.00150243 prot_P56781 [chloroplast] + 0.0025454 prot_P56782 [chloroplast] + 0.00239724 prot_P56790 [chloroplast] + 0.00163125 prot_P60129 [chloroplast] + 0.00139477 prot_P61839 [chloroplast] + 0.00161446 prot_P62095 [chloroplast] + 0.00152104 prot_P62100 [chloroplast] + 0.00138054 prot_P62109 [chloroplast] + 0.00172321 prot_P62113 [chloroplast] -> O2, oxygen [chloroplast] + 4 H+, proton [thylakoidLumen] + 2 Plastoquinol-9 [chloroplast]
   Genes: ATTanz_1_CG10190 and ATTanz_1_CG10430 and ATTanz_1_CG10930 and ATTanz_1_CG11360 and ATTanz_1_1G15490 and ATTanz_1_1G42390 and ATTanz_1_1G59910 and ATTanz_1_1G70640 and ATTanz_1_2G14190 and ATTanz_1_2G29960 and ATTanz_1_3G30260 and ATTanz_1_4G14150 and ATTanz_1_5G66040 and AtCg00070 and AtCg00080 and AtCg00220 and AtCg00270 and AtCg00300 and AtCg00550 and AtCg00560 and AtCg00570 and AtCg00580 and AtCg00690 and AtCg00700

1257. photosystem II (PSII_h_EXP_207), EC 1.10.3.9
   2 H2O, water [chloroplast] + 4 H+, proton [chloroplast] + 4 Photon [chloroplast] + 2 Plastoquinone-9 [chloroplast] + 0.00847227 prot_G00024 [chloroplast] + 0.00585607 prot_G00137 [chloroplast] + 0.00852701 prot_G00232 [chloroplast] + 0.0043989 prot_G00284 [chloroplast] + 0.00411388 prot_G00503 [chloroplast] + 0.00354605 prot_G00579 [chloroplast] + 0.00334461 prot_G00816 [chloroplast] + 0.00721216 prot_G01079 [chloroplast] + 0.0106338 prot_G01365 [chloroplast] + 0.0118793 prot_G01589 [chloroplast] + 0.0033811 prot_G01684 [chloroplast] + 0.0266649 prot_G01696 [chloroplast] + 0.0167511 prot_G01767 [chloroplast] + 0.0144323 prot_P56761 [chloroplast] + 0.00342562 prot_P56779 [chloroplast] + 0.00150243 prot_P56781 [chloroplast] + 0.0025454 prot_P56782 [chloroplast] + 0.00239724 prot_P56790 [chloroplast] + 0.00163125 prot_P60129 [chloroplast] + 0.00139477 prot_P61839 [chloroplast] + 0.00161446 prot_P62095 [chloroplast] + 0.00152104 prot_P62100 [chloroplast] + 0.00138054 prot_P62109 [chloroplast] + 0.00172321 prot_P62113 [chloroplast] -> O2, oxygen [chloroplast] + 4 H+, proton [thylakoidLumen] + 2 Plastoquinol-9 [chloroplast]
   Genes: ATTanz_1_CG10300 and ATTanz_1_CG10590 and ATTanz_1_CG11350 and ATTanz_1_CG11570 and ATTanz_1_1G15490 and ATTanz_1_1G42390 and ATTanz_1_1G59910 and ATTanz_1_1G70640 and ATTanz_1_2G14190 and ATTanz_1_2G29960 and ATTanz_1_3G30260 and ATTanz_1_4G28350 and ATTanz_1_5G66040 and AtCg00070 and AtCg00080 and AtCg00220 and AtCg00270 and AtCg00300 and AtCg00550 and AtCg00560 and AtCg00570 and AtCg00580 and AtCg00690 and AtCg00700

1258. photosystem II (PSII_h_EXP_2070), EC 1.10.3.9
   2 H2O, water [chloroplast] + 4 H+, proton [chloroplast] + 4 Photon [chloroplast] + 2 Plastoquinone-9 [chloroplast] + 0.00847227 prot_G00024 [chloroplast] + 0.00585607 prot_G00137 [chloroplast] + 0.00852701 prot_G00232 [chloroplast] + 0.0043989 prot_G00284 [chloroplast] + 0.00411388 prot_G00503 [chloroplast] + 0.00354605 prot_G00579 [chloroplast] + 0.00334461 prot_G00816 [chloroplast] + 0.00747528 prot_G01199 [chloroplast] + 0.0106338 prot_G01365 [chloroplast] + 0.0118793 prot_G01575 [chloroplast] + 0.0162694 prot_G01576 [chloroplast] + 0.0266649 prot_G01619 [chloroplast] + 0.0033811 prot_G01684 [chloroplast] + 0.0144323 prot_P56761 [chloroplast] + 0.00342562 prot_P56779 [chloroplast] + 0.00150243 prot_P56781 [chloroplast] + 0.0025454 prot_P56782 [chloroplast] + 0.00239724 prot_P56790 [chloroplast] + 0.00163125 prot_P60129 [chloroplast] + 0.00139477 prot_P61839 [chloroplast] + 0.00161446 prot_P62095 [chloroplast] + 0.00152104 prot_P62100 [chloroplast] + 0.00138054 prot_P62109 [chloroplast] + 0.00172321 prot_P62113 [chloroplast] -> O2, oxygen [chloroplast] + 4 H+, proton [thylakoidLumen] + 2 Plastoquinol-9 [chloroplast]
   Genes: ATTanz_1_CG10110 and ATTanz_1_CG10500 and ATTanz_1_CG10730 and ATTanz_1_CG11570 and ATTanz_1_1G15490 and ATTanz_1_1G42390 and ATTanz_1_1G59910 and ATTanz_1_1G70640 and ATTanz_1_2G14190 and ATTanz_1_2G29960 and ATTanz_1_3G30260 and ATTanz_1_4G14150 and ATTanz_1_5G66040 and AtCg00070 and AtCg00080 and AtCg00220 and AtCg00270 and AtCg00300 and AtCg00550 and AtCg00560 and AtCg00570 and AtCg00580 and AtCg00690 and AtCg00700

1259. photosystem II (PSII_h_EXP_2071), EC 1.10.3.9
   2 H2O, water [chloroplast] + 4 H+, proton [chloroplast] + 4 Photon [chloroplast] + 2 Plastoquinone-9 [chloroplast] + 0.00847227 prot_G00024 [chloroplast] + 0.00585607 prot_G00137 [chloroplast] + 0.00852701 prot_G00232 [chloroplast] + 0.0043989 prot_G00284 [chloroplast] + 0.00411388 prot_G00503 [chloroplast] + 0.00354605 prot_G00579 [chloroplast] + 0.00334461 prot_G00816 [chloroplast] + 0.00747528 prot_G01199 [chloroplast] + 0.0106338 prot_G01365 [chloroplast] + 0.0118793 prot_G01575 [chloroplast] + 0.0266649 prot_G01619 [chloroplast] + 0.0033811 prot_G01636 [chloroplast] + 0.0170967 prot_G01673 [chloroplast] + 0.0144323 prot_P56761 [chloroplast] + 0.00342562 prot_P56779 [chloroplast] + 0.00150243 prot_P56781 [chloroplast] + 0.0025454 prot_P56782 [chloroplast] + 0.00239724 prot_P56790 [chloroplast] + 0.00163125 prot_P60129 [chloroplast] + 0.00139477 prot_P61839 [chloroplast] + 0.00161446 prot_P62095 [chloroplast] + 0.00152104 prot_P62100 [chloroplast] + 0.00138054 prot_P62109 [chloroplast] + 0.00172321 prot_P62113 [chloroplast] -> O2, oxygen [chloroplast] + 4 H+, proton [thylakoidLumen] + 2 Plastoquinol-9 [chloroplast]
   Genes: ATTanz_1_CG10110 and ATTanz_1_CG10500 and ATTanz_1_CG11040 and ATTanz_1_CG11250 and ATTanz_1_1G15490 and ATTanz_1_1G42390 and ATTanz_1_1G59910 and ATTanz_1_1G70640 and ATTanz_1_2G14190 and ATTanz_1_2G29960 and ATTanz_1_3G30260 and ATTanz_1_4G14150 and ATTanz_1_5G66040 and AtCg00070 and AtCg00080 and AtCg00220 and AtCg00270 and AtCg00300 and AtCg00550 and AtCg00560 and AtCg00570 and AtCg00580 and AtCg00690 and AtCg00700

1260. photosystem II (PSII_h_EXP_2072), EC 1.10.3.9
   2 H2O, water [chloroplast] + 4 H+, proton [chloroplast] + 4 Photon [chloroplast] + 2 Plastoquinone-9 [chloroplast] + 0.00847227 prot_G00024 [chloroplast] + 0.00585607 prot_G00137 [chloroplast] + 0.00852701 prot_G00232 [chloroplast] + 0.0043989 prot_G00284 [chloroplast] + 0.00411388 prot_G00503 [chloroplast] + 0.00354605 prot_G00579 [chloroplast] + 0.00334461 prot_G00816 [chloroplast] + 0.00747528 prot_G01199 [chloroplast] + 0.0106338 prot_G01365 [chloroplast] + 0.0118793 prot_G01575 [chloroplast] + 0.0170967 prot_G01601 [chloroplast] + 0.0266649 prot_G01619 [chloroplast] + 0.0033811 prot_G01664 [chloroplast] + 0.0144323 prot_P56761 [chloroplast] + 0.00342562 prot_P56779 [chloroplast] + 0.00150243 prot_P56781 [chloroplast] + 0.0025454 prot_P56782 [chloroplast] + 0.00239724 prot_P56790 [chloroplast] + 0.00163125 prot_P60129 [chloroplast] + 0.00139477 prot_P61839 [chloroplast] + 0.00161446 prot_P62095 [chloroplast] + 0.00152104 prot_P62100 [chloroplast] + 0.00138054 prot_P62109 [chloroplast] + 0.00172321 prot_P62113 [chloroplast] -> O2, oxygen [chloroplast] + 4 H+, proton [thylakoidLumen] + 2 Plastoquinol-9 [chloroplast]
   Genes: ATTanz_1_CG10110 and ATTanz_1_CG10500 and ATTanz_1_CG11030 and ATTanz_1_CG11260 and ATTanz_1_1G15490 and ATTanz_1_1G42390 and ATTanz_1_1G59910 and ATTanz_1_1G70640 and ATTanz_1_2G14190 and ATTanz_1_2G29960 and ATTanz_1_3G30260 and ATTanz_1_4G14150 and ATTanz_1_5G66040 and AtCg00070 and AtCg00080 and AtCg00220 and AtCg00270 and AtCg00300 and AtCg00550 and AtCg00560 and AtCg00570 and AtCg00580 and AtCg00690 and AtCg00700

1261. photosystem II (PSII_h_EXP_2073), EC 1.10.3.9
   2 H2O, water [chloroplast] + 4 H+, proton [chloroplast] + 4 Photon [chloroplast] + 2 Plastoquinone-9 [chloroplast] + 0.00847227 prot_G00024 [chloroplast] + 0.00585607 prot_G00137 [chloroplast] + 0.00852701 prot_G00232 [chloroplast] + 0.0043989 prot_G00284 [chloroplast] + 0.00411388 prot_G00503 [chloroplast] + 0.00354605 prot_G00579 [chloroplast] + 0.00334461 prot_G00816 [chloroplast] + 0.00747528 prot_G01199 [chloroplast] + 0.0106338 prot_G01365 [chloroplast] + 0.0033811 prot_G01568 [chloroplast] + 0.0118793 prot_G01575 [chloroplast] + 0.0266649 prot_G01619 [chloroplast] + 0.0167511 prot_G01767 [chloroplast] + 0.0144323 prot_P56761 [chloroplast] + 0.00342562 prot_P56779 [chloroplast] + 0.00150243 prot_P56781 [chloroplast] + 0.0025454 prot_P56782 [chloroplast] + 0.00239724 prot_P56790 [chloroplast] + 0.00163125 prot_P60129 [chloroplast] + 0.00139477 prot_P61839 [chloroplast] + 0.00161446 prot_P62095 [chloroplast] + 0.00152104 prot_P62100 [chloroplast] + 0.00138054 prot_P62109 [chloroplast] + 0.00172321 prot_P62113 [chloroplast] -> O2, oxygen [chloroplast] + 4 H+, proton [thylakoidLumen] + 2 Plastoquinol-9 [chloroplast]
   Genes: ATTanz_1_CG10110 and ATTanz_1_CG10500 and ATTanz_1_CG10940 and ATTanz_1_CG11350 and ATTanz_1_1G15490 and ATTanz_1_1G42390 and ATTanz_1_1G59910 and ATTanz_1_1G70640 and ATTanz_1_2G14190 and ATTanz_1_2G29960 and ATTanz_1_3G30260 and ATTanz_1_4G14150 and ATTanz_1_5G66040 and AtCg00070 and AtCg00080 and AtCg00220 and AtCg00270 and AtCg00300 and AtCg00550 and AtCg00560 and AtCg00570 and AtCg00580 and AtCg00690 and AtCg00700

1262. photosystem II (PSII_h_EXP_2074), EC 1.10.3.9
   2 H2O, water [chloroplast] + 4 H+, proton [chloroplast] + 4 Photon [chloroplast] + 2 Plastoquinone-9 [chloroplast] + 0.00847227 prot_G00024 [chloroplast] + 0.00585607 prot_G00137 [chloroplast] + 0.00852701 prot_G00232 [chloroplast] + 0.0043989 prot_G00284 [chloroplast] + 0.00411388 prot_G00503 [chloroplast] + 0.00354605 prot_G00579 [chloroplast] + 0.00334461 prot_G00816 [chloroplast] + 0.00747528 prot_G01199 [chloroplast] + 0.0106338 prot_G01365 [chloroplast] + 0.0118793 prot_G01575 [chloroplast] + 0.0266649 prot_G01619 [chloroplast] + 0.0170967 prot_G01639 [chloroplast] + 0.0033811 prot_G01765 [chloroplast] + 0.0144323 prot_P56761 [chloroplast] + 0.00342562 prot_P56779 [chloroplast] + 0.00150243 prot_P56781 [chloroplast] + 0.0025454 prot_P56782 [chloroplast] + 0.00239724 prot_P56790 [chloroplast] + 0.00163125 prot_P60129 [chloroplast] + 0.00139477 prot_P61839 [chloroplast] + 0.00161446 prot_P62095 [chloroplast] + 0.00152104 prot_P62100 [chloroplast] + 0.00138054 prot_P62109 [chloroplast] + 0.00172321 prot_P62113 [chloroplast] -> O2, oxygen [chloroplast] + 4 H+, proton [thylakoidLumen] + 2 Plastoquinol-9 [chloroplast]
   Genes: ATTanz_1_CG10110 and ATTanz_1_CG10500 and ATTanz_1_CG10930 and ATTanz_1_CG11360 and ATTanz_1_1G15490 and ATTanz_1_1G42390 and ATTanz_1_1G59910 and ATTanz_1_1G70640 and ATTanz_1_2G14190 and ATTanz_1_2G29960 and ATTanz_1_3G30260 and ATTanz_1_4G14150 and ATTanz_1_5G66040 and AtCg00070 and AtCg00080 and AtCg00220 and AtCg00270 and AtCg00300 and AtCg00550 and AtCg00560 and AtCg00570 and AtCg00580 and AtCg00690 and AtCg00700

1263. photosystem II (PSII_h_EXP_2075), EC 1.10.3.9
   2 H2O, water [chloroplast] + 4 H+, proton [chloroplast] + 4 Photon [chloroplast] + 2 Plastoquinone-9 [chloroplast] + 0.00847227 prot_G00024 [chloroplast] + 0.00585607 prot_G00137 [chloroplast] + 0.00852701 prot_G00232 [chloroplast] + 0.0043989 prot_G00284 [chloroplast] + 0.00411388 prot_G00503 [chloroplast] + 0.00354605 prot_G00579 [chloroplast] + 0.00334461 prot_G00816 [chloroplast] + 0.00747528 prot_G01199 [chloroplast] + 0.0106338 prot_G01365 [chloroplast] + 0.0162694 prot_G01576 [chloroplast] + 0.0106965 prot_G01588 [chloroplast] + 0.0033811 prot_G01664 [chloroplast] + 0.0266649 prot_G01698 [chloroplast] + 0.0144323 prot_P56761 [chloroplast] + 0.00342562 prot_P56779 [chloroplast] + 0.00150243 prot_P56781 [chloroplast] + 0.0025454 prot_P56782 [chloroplast] + 0.00239724 prot_P56790 [chloroplast] + 0.00163125 prot_P60129 [chloroplast] + 0.00139477 prot_P61839 [chloroplast] + 0.00161446 prot_P62095 [chloroplast] + 0.00152104 prot_P62100 [chloroplast] + 0.00138054 prot_P62109 [chloroplast] + 0.00172321 prot_P62113 [chloroplast] -> O2, oxygen [chloroplast] + 4 H+, proton [thylakoidLumen] + 2 Plastoquinol-9 [chloroplast]
   Genes: ATTanz_1_CG10360 and ATTanz_1_CG10540 and ATTanz_1_CG10730 and ATTanz_1_CG11260 and ATTanz_1_1G15490 and ATTanz_1_1G42390 and ATTanz_1_1G59910 and ATTanz_1_1G70640 and ATTanz_1_2G14190 and ATTanz_1_2G29960 and ATTanz_1_3G30260 and ATTanz_1_4G14150 and ATTanz_1_5G66040 and AtCg00070 and AtCg00080 and AtCg00220 and AtCg00270 and AtCg00300 and AtCg00550 and AtCg00560 and AtCg00570 and AtCg00580 and AtCg00690 and AtCg00700

1264. photosystem II (PSII_h_EXP_2076), EC 1.10.3.9
   2 H2O, water [chloroplast] + 4 H+, proton [chloroplast] + 4 Photon [chloroplast] + 2 Plastoquinone-9 [chloroplast] + 0.00847227 prot_G00024 [chloroplast] + 0.00585607 prot_G00137 [chloroplast] + 0.00852701 prot_G00232 [chloroplast] + 0.0043989 prot_G00284 [chloroplast] + 0.00411388 prot_G00503 [chloroplast] + 0.00354605 prot_G00579 [chloroplast] + 0.00334461 prot_G00816 [chloroplast] + 0.00747528 prot_G01199 [chloroplast] + 0.0106338 prot_G01365 [chloroplast] + 0.0033811 prot_G01568 [chloroplast] + 0.0118793 prot_G01589 [chloroplast] + 0.0266649 prot_G01619 [chloroplast] + 0.0170967 prot_G01717 [chloroplast] + 0.0144323 prot_P56761 [chloroplast] + 0.00342562 prot_P56779 [chloroplast] + 0.00150243 prot_P56781 [chloroplast] + 0.0025454 prot_P56782 [chloroplast] + 0.00239724 prot_P56790 [chloroplast] + 0.00163125 prot_P60129 [chloroplast] + 0.00139477 prot_P61839 [chloroplast] + 0.00161446 prot_P62095 [chloroplast] + 0.00152104 prot_P62100 [chloroplast] + 0.00138054 prot_P62109 [chloroplast] + 0.00172321 prot_P62113 [chloroplast] -> O2, oxygen [chloroplast] + 4 H+, proton [thylakoidLumen] + 2 Plastoquinol-9 [chloroplast]
   Genes: ATTanz_1_CG10300 and ATTanz_1_CG10500 and ATTanz_1_CG10940 and ATTanz_1_CG11150 and ATTanz_1_1G15490 and ATTanz_1_1G42390 and ATTanz_1_1G59910 and ATTanz_1_1G70640 and ATTanz_1_2G14190 and ATTanz_1_2G29960 and ATTanz_1_3G30260 and ATTanz_1_4G14150 and ATTanz_1_5G66040 and AtCg00070 and AtCg00080 and AtCg00220 and AtCg00270 and AtCg00300 and AtCg00550 and AtCg00560 and AtCg00570 and AtCg00580 and AtCg00690 and AtCg00700

1265. photosystem II (PSII_h_EXP_2077), EC 1.10.3.9
   2 H2O, water [chloroplast] + 4 H+, proton [chloroplast] + 4 Photon [chloroplast] + 2 Plastoquinone-9 [chloroplast] + 0.00847227 prot_G00024 [chloroplast] + 0.00585607 prot_G00137 [chloroplast] + 0.00852701 prot_G00232 [chloroplast] + 0.0043989 prot_G00284 [chloroplast] + 0.00411388 prot_G00503 [chloroplast] + 0.00354605 prot_G00579 [chloroplast] + 0.00334461 prot_G00816 [chloroplast] + 0.00747528 prot_G01199 [chloroplast] + 0.0106338 prot_G01365 [chloroplast] + 0.0118793 prot_G01589 [chloroplast] + 0.0266649 prot_G01619 [chloroplast] + 0.0170967 prot_G01639 [chloroplast] + 0.0033811 prot_G01740 [chloroplast] + 0.0144323 prot_P56761 [chloroplast] + 0.00342562 prot_P56779 [chloroplast] + 0.00150243 prot_P56781 [chloroplast] + 0.0025454 prot_P56782 [chloroplast] + 0.00239724 prot_P56790 [chloroplast] + 0.00163125 prot_P60129 [chloroplast] + 0.00139477 prot_P61839 [chloroplast] + 0.00161446 prot_P62095 [chloroplast] + 0.00152104 prot_P62100 [chloroplast] + 0.00138054 prot_P62109 [chloroplast] + 0.00172321 prot_P62113 [chloroplast] -> O2, oxygen [chloroplast] + 4 H+, proton [thylakoidLumen] + 2 Plastoquinol-9 [chloroplast]
   Genes: ATTanz_1_CG10300 and ATTanz_1_CG10500 and ATTanz_1_CG10930 and ATTanz_1_CG11160 and ATTanz_1_1G15490 and ATTanz_1_1G42390 and ATTanz_1_1G59910 and ATTanz_1_1G70640 and ATTanz_1_2G14190 and ATTanz_1_2G29960 and ATTanz_1_3G30260 and ATTanz_1_4G14150 and ATTanz_1_5G66040 and AtCg00070 and AtCg00080 and AtCg00220 and AtCg00270 and AtCg00300 and AtCg00550 and AtCg00560 and AtCg00570 and AtCg00580 and AtCg00690 and AtCg00700

1266. photosystem II (PSII_h_EXP_2078), EC 1.10.3.9
   2 H2O, water [chloroplast] + 4 H+, proton [chloroplast] + 4 Photon [chloroplast] + 2 Plastoquinone-9 [chloroplast] + 0.00847227 prot_G00024 [chloroplast] + 0.00585607 prot_G00137 [chloroplast] + 0.00852701 prot_G00232 [chloroplast] + 0.0043989 prot_G00284 [chloroplast] + 0.00411388 prot_G00503 [chloroplast] + 0.00354605 prot_G00579 [chloroplast] + 0.00334461 prot_G00816 [chloroplast] + 0.00747528 prot_G01199 [chloroplast] + 0.0106338 prot_G01365 [chloroplast] + 0.0162694 prot_G01576 [chloroplast] + 0.0118793 prot_G01589 [chloroplast] + 0.0266649 prot_G01619 [chloroplast] + 0.0033811 prot_G01765 [chloroplast] + 0.0144323 prot_P56761 [chloroplast] + 0.00342562 prot_P56779 [chloroplast] + 0.00150243 prot_P56781 [chloroplast] + 0.0025454 prot_P56782 [chloroplast] + 0.00239724 prot_P56790 [chloroplast] + 0.00163125 prot_P60129 [chloroplast] + 0.00139477 prot_P61839 [chloroplast] + 0.00161446 prot_P62095 [chloroplast] + 0.00152104 prot_P62100 [chloroplast] + 0.00138054 prot_P62109 [chloroplast] + 0.00172321 prot_P62113 [chloroplast] -> O2, oxygen [chloroplast] + 4 H+, proton [thylakoidLumen] + 2 Plastoquinol-9 [chloroplast]
   Genes: ATTanz_1_CG10300 and ATTanz_1_CG10500 and ATTanz_1_CG10730 and ATTanz_1_CG11360 and ATTanz_1_1G15490 and ATTanz_1_1G42390 and ATTanz_1_1G59910 and ATTanz_1_1G70640 and ATTanz_1_2G14190 and ATTanz_1_2G29960 and ATTanz_1_3G30260 and ATTanz_1_4G14150 and ATTanz_1_5G66040 and AtCg00070 and AtCg00080 and AtCg00220 and AtCg00270 and AtCg00300 and AtCg00550 and AtCg00560 and AtCg00570 and AtCg00580 and AtCg00690 and AtCg00700

1267. photosystem II (PSII_h_EXP_2079), EC 1.10.3.9
   2 H2O, water [chloroplast] + 4 H+, proton [chloroplast] + 4 Photon [chloroplast] + 2 Plastoquinone-9 [chloroplast] + 0.00847227 prot_G00024 [chloroplast] + 0.00585607 prot_G00137 [chloroplast] + 0.00852701 prot_G00232 [chloroplast] + 0.0043989 prot_G00284 [chloroplast] + 0.00411388 prot_G00503 [chloroplast] + 0.00354605 prot_G00579 [chloroplast] + 0.00334461 prot_G00816 [chloroplast] + 0.00747528 prot_G01199 [chloroplast] + 0.0106338 prot_G01365 [chloroplast] + 0.0118793 prot_G01575 [chloroplast] + 0.0033811 prot_G01636 [chloroplast] + 0.0266649 prot_G01696 [chloroplast] + 0.0170967 prot_G01717 [chloroplast] + 0.0144323 prot_P56761 [chloroplast] + 0.00342562 prot_P56779 [chloroplast] + 0.00150243 prot_P56781 [chloroplast] + 0.0025454 prot_P56782 [chloroplast] + 0.00239724 prot_P56790 [chloroplast] + 0.00163125 prot_P60129 [chloroplast] + 0.00139477 prot_P61839 [chloroplast] + 0.00161446 prot_P62095 [chloroplast] + 0.00152104 prot_P62100 [chloroplast] + 0.00138054 prot_P62109 [chloroplast] + 0.00172321 prot_P62113 [chloroplast] -> O2, oxygen [chloroplast] + 4 H+, proton [thylakoidLumen] + 2 Plastoquinol-9 [chloroplast]
   Genes: ATTanz_1_CG10110 and ATTanz_1_CG10590 and ATTanz_1_CG11040 and ATTanz_1_CG11150 and ATTanz_1_1G15490 and ATTanz_1_1G42390 and ATTanz_1_1G59910 and ATTanz_1_1G70640 and ATTanz_1_2G14190 and ATTanz_1_2G29960 and ATTanz_1_3G30260 and ATTanz_1_4G14150 and ATTanz_1_5G66040 and AtCg00070 and AtCg00080 and AtCg00220 and AtCg00270 and AtCg00300 and AtCg00550 and AtCg00560 and AtCg00570 and AtCg00580 and AtCg00690 and AtCg00700

1268. photosystem II (PSII_h_EXP_208), EC 1.10.3.9
   2 H2O, water [chloroplast] + 4 H+, proton [chloroplast] + 4 Photon [chloroplast] + 2 Plastoquinone-9 [chloroplast] + 0.00847227 prot_G00024 [chloroplast] + 0.00585607 prot_G00137 [chloroplast] + 0.00852701 prot_G00232 [chloroplast] + 0.0043989 prot_G00284 [chloroplast] + 0.00411388 prot_G00503 [chloroplast] + 0.00354605 prot_G00579 [chloroplast] + 0.00334461 prot_G00816 [chloroplast] + 0.00721216 prot_G01079 [chloroplast] + 0.0106338 prot_G01365 [chloroplast] + 0.0118793 prot_G01589 [chloroplast] + 0.0266649 prot_G01696 [chloroplast] + 0.0033811 prot_G01722 [chloroplast] + 0.0170967 prot_G01731 [chloroplast] + 0.0144323 prot_P56761 [chloroplast] + 0.00342562 prot_P56779 [chloroplast] + 0.00150243 prot_P56781 [chloroplast] + 0.0025454 prot_P56782 [chloroplast] + 0.00239724 prot_P56790 [chloroplast] + 0.00163125 prot_P60129 [chloroplast] + 0.00139477 prot_P61839 [chloroplast] + 0.00161446 prot_P62095 [chloroplast] + 0.00152104 prot_P62100 [chloroplast] + 0.00138054 prot_P62109 [chloroplast] + 0.00172321 prot_P62113 [chloroplast] -> O2, oxygen [chloroplast] + 4 H+, proton [thylakoidLumen] + 2 Plastoquinol-9 [chloroplast]
   Genes: ATTanz_1_CG10300 and ATTanz_1_CG10590 and ATTanz_1_CG11450 and ATTanz_1_CG11460 and ATTanz_1_1G15490 and ATTanz_1_1G42390 and ATTanz_1_1G59910 and ATTanz_1_1G70640 and ATTanz_1_2G14190 and ATTanz_1_2G29960 and ATTanz_1_3G30260 and ATTanz_1_4G28350 and ATTanz_1_5G66040 and AtCg00070 and AtCg00080 and AtCg00220 and AtCg00270 and AtCg00300 and AtCg00550 and AtCg00560 and AtCg00570 and AtCg00580 and AtCg00690 and AtCg00700

1269. photosystem II (PSII_h_EXP_2080), EC 1.10.3.9
   2 H2O, water [chloroplast] + 4 H+, proton [chloroplast] + 4 Photon [chloroplast] + 2 Plastoquinone-9 [chloroplast] + 0.00847227 prot_G00024 [chloroplast] + 0.00585607 prot_G00137 [chloroplast] + 0.00852701 prot_G00232 [chloroplast] + 0.0043989 prot_G00284 [chloroplast] + 0.00411388 prot_G00503 [chloroplast] + 0.00354605 prot_G00579 [chloroplast] + 0.00334461 prot_G00816 [chloroplast] + 0.00747528 prot_G01199 [chloroplast] + 0.0106338 prot_G01365 [chloroplast] + 0.0118793 prot_G01575 [chloroplast] + 0.0170967 prot_G01601 [chloroplast] + 0.0266649 prot_G01696 [chloroplast] + 0.0033811 prot_G01740 [chloroplast] + 0.0144323 prot_P56761 [chloroplast] + 0.00342562 prot_P56779 [chloroplast] + 0.00150243 prot_P56781 [chloroplast] + 0.0025454 prot_P56782 [chloroplast] + 0.00239724 prot_P56790 [chloroplast] + 0.00163125 prot_P60129 [chloroplast] + 0.00139477 prot_P61839 [chloroplast] + 0.00161446 prot_P62095 [chloroplast] + 0.00152104 prot_P62100 [chloroplast] + 0.00138054 prot_P62109 [chloroplast] + 0.00172321 prot_P62113 [chloroplast] -> O2, oxygen [chloroplast] + 4 H+, proton [thylakoidLumen] + 2 Plastoquinol-9 [chloroplast]
   Genes: ATTanz_1_CG10110 and ATTanz_1_CG10590 and ATTanz_1_CG11030 and ATTanz_1_CG11160 and ATTanz_1_1G15490 and ATTanz_1_1G42390 and ATTanz_1_1G59910 and ATTanz_1_1G70640 and ATTanz_1_2G14190 and ATTanz_1_2G29960 and ATTanz_1_3G30260 and ATTanz_1_4G14150 and ATTanz_1_5G66040 and AtCg00070 and AtCg00080 and AtCg00220 and AtCg00270 and AtCg00300 and AtCg00550 and AtCg00560 and AtCg00570 and AtCg00580 and AtCg00690 and AtCg00700

1270. photosystem II (PSII_h_EXP_2081), EC 1.10.3.9
   2 H2O, water [chloroplast] + 4 H+, proton [chloroplast] + 4 Photon [chloroplast] + 2 Plastoquinone-9 [chloroplast] + 0.00847227 prot_G00024 [chloroplast] + 0.00585607 prot_G00137 [chloroplast] + 0.00852701 prot_G00232 [chloroplast] + 0.0043989 prot_G00284 [chloroplast] + 0.00411388 prot_G00503 [chloroplast] + 0.00354605 prot_G00579 [chloroplast] + 0.00334461 prot_G00816 [chloroplast] + 0.00747528 prot_G01199 [chloroplast] + 0.0106338 prot_G01365 [chloroplast] + 0.0033811 prot_G01568 [chloroplast] + 0.0118793 prot_G01575 [chloroplast] + 0.0170967 prot_G01673 [chloroplast] + 0.0266649 prot_G01696 [chloroplast] + 0.0144323 prot_P56761 [chloroplast] + 0.00342562 prot_P56779 [chloroplast] + 0.00150243 prot_P56781 [chloroplast] + 0.0025454 prot_P56782 [chloroplast] + 0.00239724 prot_P56790 [chloroplast] + 0.00163125 prot_P60129 [chloroplast] + 0.00139477 prot_P61839 [chloroplast] + 0.00161446 prot_P62095 [chloroplast] + 0.00152104 prot_P62100 [chloroplast] + 0.00138054 prot_P62109 [chloroplast] + 0.00172321 prot_P62113 [chloroplast] -> O2, oxygen [chloroplast] + 4 H+, proton [thylakoidLumen] + 2 Plastoquinol-9 [chloroplast]
   Genes: ATTanz_1_CG10110 and ATTanz_1_CG10590 and ATTanz_1_CG10940 and ATTanz_1_CG11250 and ATTanz_1_1G15490 and ATTanz_1_1G42390 and ATTanz_1_1G59910 and ATTanz_1_1G70640 and ATTanz_1_2G14190 and ATTanz_1_2G29960 and ATTanz_1_3G30260 and ATTanz_1_4G14150 and ATTanz_1_5G66040 and AtCg00070 and AtCg00080 and AtCg00220 and AtCg00270 and AtCg00300 and AtCg00550 and AtCg00560 and AtCg00570 and AtCg00580 and AtCg00690 and AtCg00700

1271. photosystem II (PSII_h_EXP_2082), EC 1.10.3.9
   2 H2O, water [chloroplast] + 4 H+, proton [chloroplast] + 4 Photon [chloroplast] + 2 Plastoquinone-9 [chloroplast] + 0.00847227 prot_G00024 [chloroplast] + 0.00585607 prot_G00137 [chloroplast] + 0.00852701 prot_G00232 [chloroplast] + 0.0043989 prot_G00284 [chloroplast] + 0.00411388 prot_G00503 [chloroplast] + 0.00354605 prot_G00579 [chloroplast] + 0.00334461 prot_G00816 [chloroplast] + 0.00747528 prot_G01199 [chloroplast] + 0.0106338 prot_G01365 [chloroplast] + 0.0118793 prot_G01575 [chloroplast] + 0.0170967 prot_G01639 [chloroplast] + 0.0033811 prot_G01664 [chloroplast] + 0.0266649 prot_G01696 [chloroplast] + 0.0144323 prot_P56761 [chloroplast] + 0.00342562 prot_P56779 [chloroplast] + 0.00150243 prot_P56781 [chloroplast] + 0.0025454 prot_P56782 [chloroplast] + 0.00239724 prot_P56790 [chloroplast] + 0.00163125 prot_P60129 [chloroplast] + 0.00139477 prot_P61839 [chloroplast] + 0.00161446 prot_P62095 [chloroplast] + 0.00152104 prot_P62100 [chloroplast] + 0.00138054 prot_P62109 [chloroplast] + 0.00172321 prot_P62113 [chloroplast] -> O2, oxygen [chloroplast] + 4 H+, proton [thylakoidLumen] + 2 Plastoquinol-9 [chloroplast]
   Genes: ATTanz_1_CG10110 and ATTanz_1_CG10590 and ATTanz_1_CG10930 and ATTanz_1_CG11260 and ATTanz_1_1G15490 and ATTanz_1_1G42390 and ATTanz_1_1G59910 and ATTanz_1_1G70640 and ATTanz_1_2G14190 and ATTanz_1_2G29960 and ATTanz_1_3G30260 and ATTanz_1_4G14150 and ATTanz_1_5G66040 and AtCg00070 and AtCg00080 and AtCg00220 and AtCg00270 and AtCg00300 and AtCg00550 and AtCg00560 and AtCg00570 and AtCg00580 and AtCg00690 and AtCg00700

1272. photosystem II (PSII_h_EXP_2083), EC 1.10.3.9
   2 H2O, water [chloroplast] + 4 H+, proton [chloroplast] + 4 Photon [chloroplast] + 2 Plastoquinone-9 [chloroplast] + 0.00847227 prot_G00024 [chloroplast] + 0.00585607 prot_G00137 [chloroplast] + 0.00852701 prot_G00232 [chloroplast] + 0.0043989 prot_G00284 [chloroplast] + 0.00411388 prot_G00503 [chloroplast] + 0.00354605 prot_G00579 [chloroplast] + 0.00334461 prot_G00816 [chloroplast] + 0.00747528 prot_G01199 [chloroplast] + 0.0106338 prot_G01365 [chloroplast] + 0.0118793 prot_G01575 [chloroplast] + 0.0162694 prot_G01576 [chloroplast] + 0.0266649 prot_G01696 [chloroplast] + 0.0033811 prot_G01722 [chloroplast] + 0.0144323 prot_P56761 [chloroplast] + 0.00342562 prot_P56779 [chloroplast] + 0.00150243 prot_P56781 [chloroplast] + 0.0025454 prot_P56782 [chloroplast] + 0.00239724 prot_P56790 [chloroplast] + 0.00163125 prot_P60129 [chloroplast] + 0.00139477 prot_P61839 [chloroplast] + 0.00161446 prot_P62095 [chloroplast] + 0.00152104 prot_P62100 [chloroplast] + 0.00138054 prot_P62109 [chloroplast] + 0.00172321 prot_P62113 [chloroplast] -> O2, oxygen [chloroplast] + 4 H+, proton [thylakoidLumen] + 2 Plastoquinol-9 [chloroplast]
   Genes: ATTanz_1_CG10110 and ATTanz_1_CG10590 and ATTanz_1_CG10730 and ATTanz_1_CG11460 and ATTanz_1_1G15490 and ATTanz_1_1G42390 and ATTanz_1_1G59910 and ATTanz_1_1G70640 and ATTanz_1_2G14190 and ATTanz_1_2G29960 and ATTanz_1_3G30260 and ATTanz_1_4G14150 and ATTanz_1_5G66040 and AtCg00070 and AtCg00080 and AtCg00220 and AtCg00270 and AtCg00300 and AtCg00550 and AtCg00560 and AtCg00570 and AtCg00580 and AtCg00690 and AtCg00700

1273. photosystem II (PSII_h_EXP_2084), EC 1.10.3.9
   2 H2O, water [chloroplast] + 4 H+, proton [chloroplast] + 4 Photon [chloroplast] + 2 Plastoquinone-9 [chloroplast] + 0.00847227 prot_G00024 [chloroplast] + 0.00585607 prot_G00137 [chloroplast] + 0.00852701 prot_G00232 [chloroplast] + 0.0043989 prot_G00284 [chloroplast] + 0.00411388 prot_G00503 [chloroplast] + 0.00354605 prot_G00579 [chloroplast] + 0.00334461 prot_G00816 [chloroplast] + 0.00747528 prot_G01199 [chloroplast] + 0.0106338 prot_G01365 [chloroplast] + 0.0266649 prot_G01698 [chloroplast] + 0.0170967 prot_G01717 [chloroplast] + 0.0118793 prot_G01726 [chloroplast] + 0.0033811 prot_G01740 [chloroplast] + 0.0144323 prot_P56761 [chloroplast] + 0.00342562 prot_P56779 [chloroplast] + 0.00150243 prot_P56781 [chloroplast] + 0.0025454 prot_P56782 [chloroplast] + 0.00239724 prot_P56790 [chloroplast] + 0.00163125 prot_P60129 [chloroplast] + 0.00139477 prot_P61839 [chloroplast] + 0.00161446 prot_P62095 [chloroplast] + 0.00152104 prot_P62100 [chloroplast] + 0.00138054 prot_P62109 [chloroplast] + 0.00172321 prot_P62113 [chloroplast] -> O2, oxygen [chloroplast] + 4 H+, proton [thylakoidLumen] + 2 Plastoquinol-9 [chloroplast]
   Genes: ATTanz_1_CG10040 and ATTanz_1_CG10540 and ATTanz_1_CG11150 and ATTanz_1_CG11160 and ATTanz_1_1G15490 and ATTanz_1_1G42390 and ATTanz_1_1G59910 and ATTanz_1_1G70640 and ATTanz_1_2G14190 and ATTanz_1_2G29960 and ATTanz_1_3G30260 and ATTanz_1_4G14150 and ATTanz_1_5G66040 and AtCg00070 and AtCg00080 and AtCg00220 and AtCg00270 and AtCg00300 and AtCg00550 and AtCg00560 and AtCg00570 and AtCg00580 and AtCg00690 and AtCg00700

1274. photosystem II (PSII_h_EXP_2085), EC 1.10.3.9
   2 H2O, water [chloroplast] + 4 H+, proton [chloroplast] + 4 Photon [chloroplast] + 2 Plastoquinone-9 [chloroplast] + 0.00847227 prot_G00024 [chloroplast] + 0.00585607 prot_G00137 [chloroplast] + 0.00852701 prot_G00232 [chloroplast] + 0.0043989 prot_G00284 [chloroplast] + 0.00411388 prot_G00503 [chloroplast] + 0.00354605 prot_G00579 [chloroplast] + 0.00334461 prot_G00816 [chloroplast] + 0.00747528 prot_G01199 [chloroplast] + 0.0106338 prot_G01365 [chloroplast] + 0.0033811 prot_G01568 [chloroplast] + 0.0106965 prot_G01588 [chloroplast] + 0.0170967 prot_G01717 [chloroplast] + 0.014829 prot_G01779 [chloroplast] + 0.0144323 prot_P56761 [chloroplast] + 0.00342562 prot_P56779 [chloroplast] + 0.00150243 prot_P56781 [chloroplast] + 0.0025454 prot_P56782 [chloroplast] + 0.00239724 prot_P56790 [chloroplast] + 0.00163125 prot_P60129 [chloroplast] + 0.00139477 prot_P61839 [chloroplast] + 0.00161446 prot_P62095 [chloroplast] + 0.00152104 prot_P62100 [chloroplast] + 0.00138054 prot_P62109 [chloroplast] + 0.00172321 prot_P62113 [chloroplast] -> O2, oxygen [chloroplast] + 4 H+, proton [thylakoidLumen] + 2 Plastoquinol-9 [chloroplast]
   Genes: ATTanz_1_CG10360 and ATTanz_1_CG10430 and ATTanz_1_CG10940 and ATTanz_1_CG11150 and ATTanz_1_1G15490 and ATTanz_1_1G42390 and ATTanz_1_1G59910 and ATTanz_1_1G70640 and ATTanz_1_2G14190 and ATTanz_1_2G29960 and ATTanz_1_3G30260 and ATTanz_1_4G14150 and ATTanz_1_5G66040 and AtCg00070 and AtCg00080 and AtCg00220 and AtCg00270 and AtCg00300 and AtCg00550 and AtCg00560 and AtCg00570 and AtCg00580 and AtCg00690 and AtCg00700

1275. photosystem II (PSII_h_EXP_2086), EC 1.10.3.9
   2 H2O, water [chloroplast] + 4 H+, proton [chloroplast] + 4 Photon [chloroplast] + 2 Plastoquinone-9 [chloroplast] + 0.00847227 prot_G00024 [chloroplast] + 0.00585607 prot_G00137 [chloroplast] + 0.00852701 prot_G00232 [chloroplast] + 0.0043989 prot_G00284 [chloroplast] + 0.00411388 prot_G00503 [chloroplast] + 0.00354605 prot_G00579 [chloroplast] + 0.00334461 prot_G00816 [chloroplast] + 0.00747528 prot_G01199 [chloroplast] + 0.0106338 prot_G01365 [chloroplast] + 0.0106965 prot_G01588 [chloroplast] + 0.0170967 prot_G01639 [chloroplast] + 0.0033811 prot_G01740 [chloroplast] + 0.014829 prot_G01779 [chloroplast] + 0.0144323 prot_P56761 [chloroplast] + 0.00342562 prot_P56779 [chloroplast] + 0.00150243 prot_P56781 [chloroplast] + 0.0025454 prot_P56782 [chloroplast] + 0.00239724 prot_P56790 [chloroplast] + 0.00163125 prot_P60129 [chloroplast] + 0.00139477 prot_P61839 [chloroplast] + 0.00161446 prot_P62095 [chloroplast] + 0.00152104 prot_P62100 [chloroplast] + 0.00138054 prot_P62109 [chloroplast] + 0.00172321 prot_P62113 [chloroplast] -> O2, oxygen [chloroplast] + 4 H+, proton [thylakoidLumen] + 2 Plastoquinol-9 [chloroplast]
   Genes: ATTanz_1_CG10360 and ATTanz_1_CG10430 and ATTanz_1_CG10930 and ATTanz_1_CG11160 and ATTanz_1_1G15490 and ATTanz_1_1G42390 and ATTanz_1_1G59910 and ATTanz_1_1G70640 and ATTanz_1_2G14190 and ATTanz_1_2G29960 and ATTanz_1_3G30260 and ATTanz_1_4G14150 and ATTanz_1_5G66040 and AtCg00070 and AtCg00080 and AtCg00220 and AtCg00270 and AtCg00300 and AtCg00550 and AtCg00560 and AtCg00570 and AtCg00580 and AtCg00690 and AtCg00700